Cardiolipin Biosynthesis CL(i-16:0/17:0/23:0/a-25:0) (SMP0237900, PW239647)

Organism: Homo sapiens
Category: Metabolite Pathway / Metabolic

Reactions among these elements:
1. Dihydroxyacetone phosphate + NADH => Glycerol 3-phosphate + NAD; catalysed by Glycerol-3-phosphate dehydrogenase [NAD(+)], cytoplasmic (GPD1)

Proteins:
Glycerol-3-phosphate dehydrogenase [NAD(+)], cytoplasmic (GPD1, P21695); 1-Acyl-sn-glycerol-3-phosphate acyltransferase epsilon (AGPAT5, Q9NUQ2); Phosphatidate cytidylyltransferase 2 (CDS2, O95674); CDP-diacylglycerol--glycerol-3-phosphate 3-phosphatidyltransferase, mitochondrial (PGS1, Q32NB8); Phosphatidylglycerophosphatase and protein-tyrosine phosphatase 1 (PTPMT1, Q8WUK0); Cardiolipin synthase (CRLS1, Q9UJA2); Glycerol-3-phosphate acyltransferase

Genes in the diagram:
GPAM

Metabolites:
Coenzyme A; Cytidine monophosphate; Cytidine triphosphate; Dihydroxyacetone phosphate; Glycerol 3-phosphate; Heptadecanoyl-CoA; Hydrogen Ion; Isohexadecanoyl-CoA; NAD; NADH; PG(16:0/16:0); Phosphate; Pyrophosphate; Water

Description:
Cardiolipin (CL) is an important component of the inner mitochondrial membrane where it constitutes about 20% of the total lipid composition. It is essential for the optimal function of numerous enzymes that are involved in mitochondrial energy metabolism (Wikipedia). Cardiolipin biosynthesis occurs mainly in the mitochondria, but there also exists an alternative synthesis route for CDP-diacylglycerol that takes place in the endoplasmic reticulum. This second route may supplement this pathway. All membrane-localized enzymes are coloured dark green in the image. First, dihydroxyacetone phosphate (or glycerone phosphate) from glycolysis is used by the cytosolic enzyme glycerol-3-phosphate dehydrogenase [NAD(+)] to synthesize sn-glycerol 3-phosphate. Second, the mitochondrial outer membrane enzyme glycerol-3-phosphate acyltransferase esterifies an acyl-group to the sn-1 position of sn-glycerol 3-phosphate to form 1-acyl-sn-glycerol 3-phosphate (lysophosphatidic acid or LPA). Third, the enzyme 1-acyl-sn-glycerol-3-phosphate acyltransferase converts LPA into phosphatidic acid (PA or 1,2-diacyl-sn-glycerol 3-phosphate) by esterifying an acyl-group to the sn-2 position of the glycerol backbone. PA is then transferred to the inner mitochondrial membrane to continue cardiolipin synthesis. Fourth, magnesium-dependent phosphatidate cytidylyltransferase catalyzes the conversion of PA into CDP-diacylglycerol. Fifth, CDP-diacylglycerol--glycerol-3-phosphate 3-phosphatidyltransferase synthesizes phosphatidylglycerophosphate (PGP). Sixth, phosphatidylglycerophosphatase and protein-tyrosine phosphatase dephosphorylates PGP to form phosphatidylglycerol (PG). Last, cardiolipin synthase catalyzes the synthesis of cardiolipin by transferring a phosphatidyl group from a second CDP-diacylglycerol to PG. It requires a divalent metal cation cofactor.

References:
PMID 16678169, PMID 21173190, PMID 22409430, PMID 16460752, PMID 24549054, PMID 7772607, PMID 14702039, PMID 17974005